AAA278I18 (joshamilton/Hamilton_acI_2017): Pantothenate and CoA biosynthesis
Organism: an organism or community that the file does not name
9 reactions and 9 genes.
The model file names no subsystems; reactions are grouped by the subsystem or pathway that their identifiers have in BiGG, VMH, KEGG or MetaCyc, so a group may be only a fragment of its pathway.

- PAN <=> 4-phosphopantothenate in the cytosol. ATP:pantothenate 4'-phosphotransferase (EC 2.7.1.33), encoded by (AAA278I18_CDS_1534 or AAA278I18_CDS_1547) or AAA278I18_CDS_1438.
- L-Cysteine + 4-phosphopantothenate => (R)-4'-Phosphopantothenoyl-L-cysteine in the cytosol. phosphopantothenate-cysteine ligase (EC 6.3.2.5), encoded by AAA278I18_CDS_1087.
- (R)-4'-Phosphopantothenoyl-L-cysteine => Phosphopantetheine in the cytosol. N-[(R)-4'-Phosphopantothenoyl]-L-cysteine carboxy-lyase (EC 4.1.1.36), encoded by AAA278I18_CDS_1087 and AAA278I18_CDS_1087.
- ATP + Phosphopantetheine <=> Dephospho-CoA in the cytosol. ATP:pantetheine-4'-phosphate adenylyltransferase (EC 2.7.7.3), encoded by AAA278I18_CDS_1572.
- L-Cysteine + 4-phosphopantothenate => (R)-4'-Phosphopantothenoyl-L-cysteine in the cytosol. 4 Phosphopantothenate L cysteine ligase (EC 6.3.2.5, 6.3.2.51), encoded by AAA278I18_CDS_1087.
- ALCTT <=> 2,3-Dihydroxy-isovalerate in the cytosol. 2,3-Dihydroxy-3-methylbutanoate:NADP+ oxidoreductase (isomerizing) (EC 1.1.1.86), encoded by AAA278I18_CDS_985.
- 2,3-Dihydroxy-isovalerate => 3-Methyl-2-oxobutanoate in the cytosol. 2,3-Dihydroxy-3-methylbutanoate hydro-lyase (EC 4.2.1.9), encoded by AAA278I18_CDS_982.
- 3-Methyl-2-oxobutanoate <=> 2-Dehydropantoate in the cytosol. 5,10-Methylenetetrahydrofolate:3-methyl-2-oxobutanoate (EC 2.1.2.11), encoded by AAA278I18_CDS_1959 or AAA278I18_CDS_1953.
- Pantoate <=> 2-Dehydropantoate in the cytosol. Pantoate NADP 2 oxidoreductase (EC 1.1.1.169), encoded by AAA278I18_CDS_985.

Genes: AAA278I18_CDS_1087, AAA278I18_CDS_982, AAA278I18_CDS_1534, AAA278I18_CDS_1547, AAA278I18_CDS_1438, AAA278I18_CDS_985, AAA278I18_CDS_1959, AAA278I18_CDS_1953, AAA278I18_CDS_1572